Cardiolipin Biosynthesis CL(18:0/22:5(7Z,10Z,13Z,16Z,19Z)/16:1(9Z)/16:0) (SMP0213496)

Organism: Homo sapiens
Category: Metabolite Pathway / Metabolic

Summary
Cardiolipin (CL) is an important component of the inner mitochondrial membrane where it constitutes about 20% of the total lipid composition. It is essential for the optimal function of numerous enzymes that are involved in mitochondrial energy metabolism (Wikipedia). Cardiolipin biosynthesis occurs mainly in the mitochondria, but there also exists an alternative synthesis route for CDP-diacylglycerol that takes place in the endoplasmic reticulum. This second route may supplement this pathway. All membrane-localized enzymes are coloured dark green in the image. First, dihydroxyacetone phosphate (or glycerone phosphate) from glycolysis is used by the cytosolic enzyme glycerol-3-phosphate dehydrogenase [NAD(+)] to synthesize sn-glycerol 3-phosphate. Second, the mitochondrial outer membrane enzyme glycerol-3-phosphate acyltransferase esterifies an acyl-group to the sn-1 position of sn-glycerol 3-phosphate to form 1-acyl-sn-glycerol 3-phosphate (lysophosphatidic acid or LPA). Third, the enzyme 1-acyl-sn-glycerol-3-phosphate acyltransferase converts LPA into phosphatidic acid (PA or 1,2-diacyl-sn-glycerol 3-phosphate) by esterifying an acyl-group to the sn-2 position of the glycerol backbone. PA is then transferred to the inner mitochondrial membrane to continue cardiolipin synthesis. Fourth, magnesium-dependent phosphatidate cytidylyltransferase catalyzes the conversion of PA into CDP-diacylglycerol. Fifth, CDP-diacylglycerol--glycerol-3-phosphate 3-phosphatidyltransferase synthesizes phosphatidylglycerophosphate (PGP). Sixth, phosphatidylglycerophosphatase and protein-tyrosine phosphatase dephosphorylates PGP to form phosphatidylglycerol (PG). Last, cardiolipin synthase catalyzes the synthesis of cardiolipin by transferring a phosphatidyl group from a second CDP-diacylglycerol to PG. It requires a divalent metal cation cofactor.

Reactions among these elements
1. Dihydroxyacetone phosphate + NADH => Glycerol 3-phosphate + NAD; enzyme: Glycerol-3-phosphate dehydrogenase [NAD(+)], cytoplasmic (GPD1)
2. LysoPA(18:0/0:0) + Clupanodonoyl-CoA => PA(18:0/22:5(7Z,10Z,13Z,16Z,19Z)) + Coenzyme A; enzyme: 1-Acyl-sn-glycerol-3-phosphate acyltransferase epsilon (AGPAT5)
3. Cytidine triphosphate + PA(18:0/22:5(7Z,10Z,13Z,16Z,19Z)) => Pyrophosphate + CDP-DG(18:0/22:5(7Z,10Z,13Z,16Z,19Z)); enzyme: Phosphatidate cytidylyltransferase 2 (CDS2)
4. CDP-DG(18:0/22:5(7Z,10Z,13Z,16Z,19Z)) + Glycerol 3-phosphate => PGP(18:0/22:5(7Z,10Z,13Z,16Z,19Z)) + Cytidine monophosphate; enzyme: CDP-diacylglycerol--glycerol-3-phosphate 3-phosphatidyltransferase, mitochondrial (PGS1)

Proteins
Glycerol-3-phosphate dehydrogenase [NAD(+)], cytoplasmic (GPD1, P21695); 1-Acyl-sn-glycerol-3-phosphate acyltransferase epsilon (AGPAT5, Q9NUQ2); Phosphatidate cytidylyltransferase 2 (CDS2, O95674); CDP-diacylglycerol--glycerol-3-phosphate 3-phosphatidyltransferase, mitochondrial (PGS1, Q32NB8); Phosphatidylglycerophosphatase and protein-tyrosine phosphatase 1 (PTPMT1, Q8WUK0); Cardiolipin synthase (CRLS1, Q9UJA2); Glycerol-3-phosphate acyltransferase

Genes in the diagram
GPAM

Metabolites
CDP-DG(16:1(9Z)/16:0); CDP-DG(18:0/22:5(7Z,10Z,13Z,16Z,19Z)); Clupanodonoyl-CoA; Coenzyme A; Cytidine monophosphate; Cytidine triphosphate; Dihydroxyacetone phosphate; Glycerol 3-phosphate; Heptadecanoyl-CoA; Hydrogen Ion; LysoPA(18:0/0:0); NAD; NADH; PA(18:0/22:5(7Z,10Z,13Z,16Z,19Z)); PG(16:0/16:0); PGP(18:0/22:5(7Z,10Z,13Z,16Z,19Z)); Phosphate; Pyrophosphate; Water

References
PMID 16678169, PMID 21173190, PMID 22409430, PMID 16460752, PMID 24549054, PMID 7772607, PMID 14702039, PMID 17974005